One subsystem of C_beijerinckii_13821 (DriesClose/Validation-PaRMMoSaHN), a genome-scale metabolic model of an organism or community that the file does not name: 4 reactions and 5 genes.

reaction | equation | compartment | EC | gene rule | PMID
L-methionine methanethiol-lyase (deaminating;2-oxobutanoate-forming) | H2O + L-Methionine -> NH3 + MTTL + 2-Oxobutyrate | cytosol | 4.4.1.11 | EGBHEG_14115 or EGBHEG_16955 or EGBHEG_23870 or EGBHEG_23875 or EGBHEG_25975 | -
Selenomethionine methanethiol-lyase (deaminating) | H2O + Selenomethionine <-> NH3 + 2-Oxobutyrate + Methaneselenol | cytosol | 4.4.1.1, 4.2.1.15 | EGBHEG_14115 or EGBHEG_16955 or EGBHEG_23870 or EGBHEG_23875 or EGBHEG_25975 | -
L-methionine methanethiol-lyase | L-Methionine <-> MTTL + 2-Aminobut-2-enoate | cytosol | 4.4.1.11 | EGBHEG_14115 or EGBHEG_16955 or EGBHEG_23870 or EGBHEG_23875 or EGBHEG_25975 | -
2-Aminobut-2-enoate aminohydrolase (spontaneous) | H2O + 2-Aminobut-2-enoate -> NH3 + 2-Oxobutyrate | cytosol | 4.4.1.1, 4.2.1.15 | EGBHEG_14115 or EGBHEG_16955 or EGBHEG_23870 or EGBHEG_23875 or EGBHEG_25975 | -

Genes: EGBHEG_14115, EGBHEG_16955, EGBHEG_23870, EGBHEG_23875, EGBHEG_25975

Subsystem: seleno-amino acid detoxification and volatilization III